One subsystem of KBase model GCF_000328725.1, a genome-scale metabolic model of Mycoplasmopsis cynos C142: 3 reactions.
The model file names no subsystems; reactions are grouped by the subsystem or pathway that their identifiers have in BiGG, VMH, KEGG or MetaCyc, so a group may be only a fragment of its pathway.

- NAD + Isocitrate -> NADH + CO2 + 2-Oxoglutarate in the cytosol. Isocitrate:NAD+ oxidoreductase (decarboxylating) (EC 1.1.1.286, 1.1.1.41), no gene assigned.
- ATP + Pyruvate + H2CO3 -> ADP + Phosphate + Oxaloacetate + H+ in the cytosol. Pyruvate:carbon-dioxide ligase (ADP-forming) (EC 6.4.1.1), no gene assigned.
- ADP + Phosphate + Acetyl-CoA + Oxaloacetate -> ATP + CoA + Citrate in the cytosol. acetyl-CoA:oxaloacetate C-acetyltransferase [(pro-S)-carboxymethyl-forming, ADP-phosphorylating] (EC 2.3.3.8), no gene assigned.

Subsystem: Citrate cycle (TCA cycle)